Selenocompound metabolism in Streptococcus macedonicus (strain ACA-DC 198)
Subsystem of Path2Models BMID000000141786, a genome-scale metabolic model of Streptococcus macedonicus (strain ACA-DC 198). It holds 9 reactions and 7 genes.
The model assigns no subsystems; reactions are grouped by the KEGG pathway of their KEGG reaction, so a group may be only a fragment of its pathway. Arrows are two-way because the pipeline did not curate directions.

reaction | equation | compartment | EC | gene rule | PMID
MNXR15372_i: Hydrogen selenide:NADP+ oxidoreductase | 2 H(+) + 3 H2O + 3 NADP(+) + hydrogen selenide <=> 5 H(+) + selenous acid + 3 NADPH | intracellular | 1.8.1.2, 1.8.1.9 | SMA_0439 or SMA_1246 | -
MNXR59708_i: Selenomethionine:tRNAMet ligase (AMP-forming) | diphosphate(3-) + AMP + Sem-tRNA(Met) <=> L-selenomethionine + ATP + tRNA(Met) | intracellular | 6.1.1.10 | SMA_1640 | -
MNXR61122_i: 5-methyltetrahydropteroyltri-L-glutamate:L-selenohomocysteine Se-methyltransferase | 5 H(+) + L-selenomethionine + tetrahydropteroyltri-L-glutamate(4-) <=> 5 H(+) + selenohomocysteine + 5-methyltetrahydropteroyltri-L-glutamate(4-) | intracellular | 2.1.1.13, 2.1.1.14 | SMA_1242 | -
MNXR15847_i: Selenocystathionine L-homocysteine-lyase (deaminating) | 2 H(+) + NH4(+) + pyruvate + selenohomocysteine <=> 2 H(+) + L-selenocystathionine + H2O | intracellular | 4.4.1.8 | SMA_1673 | -
MNXR15849_i: O-phosphorylhomoserine:selenocysteine Se-(3-amino-3-carboxypropyl)transferase | H(+) + O-phosphonato-L-homoserine(2-) + L-selenocysteine zwitterion <=> H(+) + L-selenocystathionine + phosphate | intracellular | 2.5.1.-, 2.5.1.48 | SMA_1674 | -
MNXR11613_i: O4-succinyl-L-homoserine:L-selenocysteine Se-(3-amino-3-carboxypropyl)transferase | H(+) + L-selenocystathionine + succinate(2-) <=> L-selenocysteine zwitterion + O-succinyl-L-homoserinate(1-) | intracellular | 2.5.1.48 | SMA_1674 | -
MNXR57189_i: L-selenocysteine selenide-lyase (L-alanine-forming) | H(+) + L-alanine zwitterion + an oxidized electron acceptor + hydrogen selenide <=> AH2 + L-selenocysteine zwitterion | intracellular | 4.4.1.16 | SMA_0349 | -
MNXR61123_i: Se-methyl-L-selenocysteine methaneselenol-lyase (deaminating; pyruvate-forming) | H2O + Se-methyl-L-selenocysteine zwitterion <=> NH4(+) + pyruvate + methylselenol | intracellular | 4.4.1.16 | SMA_0349 | -
MNXR61128_i: methaneselenol:NADP+ oxidoreductase | 2 H2O + 2 NADP(+) + methylselenol <=> 2 H(+) + Methylselenic acid + 2 NADPH | intracellular | 1.8.1.9 | SMA_0439 or SMA_1246 | -

Genes: SMA_0439, SMA_1246, SMA_1640, SMA_1674, SMA_0349, SMA_1673, SMA_1242